One subsystem of KBase model GCF_000007385.1, a genome-scale metabolic model of Xanthomonas oryzae pv. oryzae KACC 10331: 10 reactions.
The model file names no subsystems; reactions are grouped by the subsystem or pathway that their identifiers have in BiGG, VMH, KEGG or MetaCyc, so a group may be only a fragment of its pathway.

- ATP + heptosyl-heptosyl-kdo2-lipidA => ADP + 4 H+ + phospho-heptosyl-heptosyl-kdo2-lipidA in the cytosol. LPS heptose kinase I (LPS core synthesis), no gene assigned.
- ADP-L-glycero-D-manno-heptose + phospho-heptosyl-heptosyl-kdo2-lipidA => ADP + heptosyl-phospho-heptosyl-heptosyl-kdo2-lipidA in the cytosol. heptosyltransferase III (LPS core synthesis), no gene assigned.
- ATP + heptosyl-phospho-heptosyl-heptosyl-kdo2-lipidA => ADP + H+ + phospho-heptosyl-phospho-heptosyl-heptosyl-kdo2-lipidA in the cytosol. LPS heptose kinase II (LPS core synthesis), no gene assigned.
- CMP-KDO + phospho-heptosyl-phospho-heptosyl-heptosyl-kdo2-lipidA => CMP + H+ + kdo-phospho-heptosyl-phospho-heptosyl-heptosyl-kdo2-lipidA in the cytosol. 3-deoxy-D-manno-octulosonic acid transferase III (LPS core biosynthesis), no gene assigned.
- 4 H+ + dTDP-rhamnose + kdo-phospho-heptosyl-phospho-heptosyl-heptosyl-kdo2-lipidA => dTDP + inner core oligosaccharide lipid A in the cytosol. rhamnosyltransferase I (LPS core biosynthesis), no gene assigned.
- UDP-glucose + inner core oligosaccharide lipid A => UDP + 4 H+ + glucosyl-inner core oligosaccharide lipid A in the cytosol. glucosyltransferase I (LPS core synthesis), no gene assigned.
- UDP-glucose + glucosyl-inner core oligosaccharide lipid A => UDP + galactosyl-glucosyl-inner core oligosaccharide lipid A in the cytosol. galactosyltransferase I (LPS core synthesis), no gene assigned.
- UDP-glucose + galactosyl-glucosyl-inner core oligosaccharide lipid A => UDP + glucosyl-galactosyl-glucosyl-inner core oligosaccharide lipid A in the cytosol. glucosyltransferase II (LPS core synthesis), no gene assigned.
- UDP-glucose + glucosyl-galactosyl-glucosyl-inner core oligosaccharide lipid A => UDP + glucosyl-glucosyl-galactosyl-glucosyl-inner core oligosaccharide lipid A in the cytosol. glucosyltransferase III (LPS core synthesis), no gene assigned.
- ADP-L-glycero-D-manno-heptose + glucosyl-glucosyl-galactosyl-glucosyl-inner core oligosaccharide lipid A => ADP + core oligosaccharide lipid A in the cytosol. heptosyltransferase IV (LPS core synthesis), no gene assigned.

Subsystem: Lipopolysaccharide Biosynthesis / Recycling